Reactions with no subsystem in Ligilactobacillus acidipiscis (part 1 of 2)
Subsystem of Lactobacillus acidipiscis strain DSM 15353 (Tjmoutinho/Lactobacillus), a genome-scale metabolic model of Ligilactobacillus acidipiscis. It holds 261 reactions and 198 genes.

reaction | equation | compartment | EC | gene rule | PMID
N-Acyl-L-aspartate amidohydrolase | H2O + N-Acyl-L-aspartate <-> L-Aspartate + Carboxylic acid | cytosol | 3.5.1.15 | 89059_._3_._peg_._489 | -
aminopeptidase | H2O + gly-asp-L <-> Glycine + L-Aspartate | cytosol | 3.4.13.18 | (89059_._3_._peg_._107 or 89059_._3_._peg_._2046) or 89059_._3_._peg_._68 | -
Gly-Phe aminopeptidase | H2O + Gly-Phe <-> Glycine + L-Phenylalanine | cytosol | 3.4.11.2 | (89059_._3_._peg_._107 or 89059_._3_._peg_._2046) or 89059_._3_._peg_._68 | -
aminopeptidase | H2O + L-alanylglycine <-> Glycine + L-Alanine | cytosol | 3.4.13.18 | (89059_._3_._peg_._107 or 89059_._3_._peg_._2046) or 89059_._3_._peg_._68 | -
Gly-Try aminopeptidase | H2O + Gly-Tyr <-> Glycine + L-Tyrosine | cytosol | 3.4.11.2 | (89059_._3_._peg_._107 or 89059_._3_._peg_._2046) or 89059_._3_._peg_._68 | -
aminopeptidase | H2O + Gly-Gln <-> Glycine + L-Glutamine | cytosol | 3.4.13.18 | (89059_._3_._peg_._107 or 89059_._3_._peg_._2046) or 89059_._3_._peg_._68 | -
Gly-Cys aminopeptidase | H2O + Gly-Cys <-> Glycine + L-Cysteine | cytosol | 3.4.11.2 | (89059_._3_._peg_._107 or 89059_._3_._peg_._2046) or 89059_._3_._peg_._68 | -
methionyl aminopeptidase | H2O + gly-glu-L <-> L-Glutamate + Glycine | cytosol | - | (89059_._3_._peg_._107 or 89059_._3_._peg_._2046) or 89059_._3_._peg_._68 | -
10-Formyltetrahydrofolate:L-glutamate ligase (ADP-forming) | ATP + L-Glutamate + 10-Formyltetrahydrofolate -> ADP + Phosphate + H+ + 10-Formyl-THF-L-glutamate | cytosol | 6.3.2.12, 6.3.2.17 | 89059_._3_._peg_._1431 and 89059_._3_._peg_._1431 | -
methionyl aminopeptidase | H2O + ala-L-glu-L <-> L-Glutamate + L-Alanine | cytosol | - | (89059_._3_._peg_._107 or 89059_._3_._peg_._2046) or 89059_._3_._peg_._68 | -
4-Hydroxy-L-glutamate:2-oxoglutarate aminotransferase | 2-Oxoglutarate + 4-Hydroxy-L-glutamate <-> L-Glutamate + 4-Hydroxy-2-oxoglutarate | cytosol | 2.6.1.23 | 89059_._3_._peg_._1084 or 89059_._3_._peg_._1258 or 89059_._3_._peg_._1984 | -
ATP:L-glutamate 1-phosphotransferase | ATP + L-Glutamate + H+ <-> ADP + L-Glutamyl 1-phosphate | cytosol | 2.7.2.13 | 89059_._3_._peg_._1761 | -
GramPositiveBiomass auto biomass | 41.2914 ATP + 0.00793966 NAD + 0.00793966 NADP + 0.00793966 CoA + 0.00793966 FAD + 0.00793966 Pyridoxal phosphate + 0.00793966 S-Adenosyl-L-methionine + 0.261005 L-Glutamate + 0.00793966 Heme + 0.00793966 Mn2+ + 0.409331 Glycine + 0.00793966 Zn2+ + 0.267561 L-Alanine + 0.0424026 GTP + 0.323695 L-Lysine + 0.148326 L-Aspartate + 0.00793966 GSH + 0.00793966 Sulfate + 0.193398 L-Arginine + 0.0261242 CTP + 0.261005 L-Glutamine + 0.216753 L-Serine + 0.00793966 TPP + 0.00793966 Cu2+ + 0.113498 L-Methionine + 0.0282247 UTP + 0.00793966 Ca2+ + 0.0544956 L-Tryptophan + 0.176189 L-Phenylalanine + 41.257 H+ + 0.11104 L-Tyrosine + 0.056954 L-Cysteine + 0.00793966 Tetrahydrofolate + 0.00793966 Cl- + 0.34746 L-Leucine + 0.0164538 dATP + 0.00793966 Putrescine + 0.0819482 L-Histidine + 0.161028 L-Proline + 0.148326 L-Asparagine + 0.00793966 Co2+ + 0.307716 L-Valine + 0.186842 L-Threonine + 0.00793966 Calomide + 0.00793966 10-Formyltetrahydrofolate + 0.00793966 K+ + 0.00793966 Riboflavin + 0.0104227 dGTP + 0.00793966 Mg + 0.00793966 Spermidine + 0.270429 L-Isoleucine + 0.00793966 5-Methyltetrahydrofolate + 0.0104227 dCTP + 0.0164538 TTP + 0.00793966 Siroheme + 0.00180606 Bactoprenyl diphosphate + 0.00793966 Fe2+ + 0.00793966 fe3 + 0.00180606 tcam + 0.00793966 ACP + 0.00793966 2-Demethylmenaquinone 8 + 0.00793966 Menaquinone 8 + 0.00858713 phosphatidylethanolamine dioctadecanoyl + 0.00858713 Phosphatidylglycerol dioctadecanoyl + 0.00793966 Ubiquinone-8 + 0.00180606 Peptidoglycan polymer (n subunits) + 0.00180606 glycerol teichoic acid (n=45), linked, unsubstituted + 0.00180606 glycerol teichoic acid (n=45), linked, D-ala substituted + 0.00180606 glycerol teichoic acid (n=45), linked, glucose substituted + 0.00858713 Diisoheptadecanoylphosphatidylethanolamine + 0.00858713 Dianteisoheptadecanoylphosphatidylethanolamine + 0.00858713 Diisoheptadecanoylphosphatidylglycerol + 0.00858713 Dianteisoheptadecanoylphosphatidylglycerol + 0.00180606 Stearoyllipoteichoic acid (n=24), linked, unsubstituted + 0.00180606 Isoheptadecanoyllipoteichoic acid (n=24), linked, unsubstituted + 0.00180606 Anteisoheptadecanoyllipoteichoic acid (n=24), linked, unsubstituted + 0.00180606 Stearoyllipoteichoic acid (n=24), linked, glucose substituted + 0.00180606 Isoheptadecanoyllipoteichoic acid (n=24), linked, glucose substituted + 0.00180606 Anteisoheptadecanoyllipoteichoic acid (n=24), linked, glucose substituted + 0.00180606 Stearoyllipoteichoic acid (n=24), linked, N-acetyl-D-glucosamine + 0.00180606 Isoheptadecanoyllipoteichoic acid (n=24), linked, N-acetyl-D-glucosamine + 0.00180606 Anteisoheptadecanoyllipoteichoic acid (n=24), linked, N-acetyl-D-glucosamine + 0.00180606 Stearoyllipoteichoic acid (n=24), linked, D-alanine substituted + 0.00180606 Isoheptadecanoyllipoteichoic acid (n=24), linked, D-alanine substituted + 0.00180606 Anteisoheptadecanoyllipoteichoic acid (n=24), linked, D-alanine substituted + 0.00858713 Stearoylcardiolipin (B. subtilis) + 0.00858713 Isoheptadecanoylcardiolipin (B. subtilis) + 0.00858713 Anteisoheptadecanoylcardiolipin (B. subtilis) + Protein biosynthesis + DNA replication + RNA transcription -> 45.354 H2O + 41.257 ADP + 41.2491 Phosphate + 0.184899 PPi + 0.00793966 Dimethylbenzimidazole + 0.00793966 Cobinamide + Biomass + 0.00793966 apo-ACP + 0.00722423 Peptidoglycan polymer (n-1 subunits) | cytosol | - | - | -
Teichoic acid (glucose substituted) export | Prenol-45n teichoic acid-glucose substituted + Peptidoglycan polymer (n-1 subunits) <-> H+ + Undecaprenylphosphate + glycerol teichoic acid (n=45), linked, glucose substituted | cytosol | 3.6.3.40 | (89059_._3_._peg_._1803 or 89059_._3_._peg_._1946) and 89059_._3_._peg_._1945 | -
Teichoic acid (unsubstituted) export | Prenol-45n teichoic acid + Peptidoglycan polymer (n-1 subunits) <-> H+ + Undecaprenylphosphate + glycerol teichoic acid (n=45), linked, unsubstituted | cytosol | 3.6.3.40 | (89059_._3_._peg_._1803 or 89059_._3_._peg_._1946) and 89059_._3_._peg_._1945 | -
Teichoic acid (D-alanine substituted) export | Prenol-45n teichoic acid-alanine substituted + Peptidoglycan polymer (n-1 subunits) <-> H+ + Undecaprenylphosphate + glycerol teichoic acid (n=45), linked, D-ala substituted | cytosol | 3.6.3.40 | (89059_._3_._peg_._1803 or 89059_._3_._peg_._1946) and 89059_._3_._peg_._1945 | -
Peptidoglycan subunit synthesis | Undecaprenyl-diphospho-N-acetylmuramoyl--N-acetylglucosamine-L-ala-D-glu-meso-2-6-diaminopimeloyl-D-ala-D-ala + Peptidoglycan polymer (n-1 subunits) <-> Bactoprenyl diphosphate + Peptidoglycan polymer (n subunits) | cytosol | - | 89059_._3_._peg_._1918 or 89059_._3_._peg_._1988 | -
methionyl aminopeptidase | H2O + ala-L-Thr-L <-> L-Alanine + L-Threonine | cytosol | - | (89059_._3_._peg_._107 or 89059_._3_._peg_._2046) or 89059_._3_._peg_._68 | -
aminopeptidase | H2O + Ala-Gln <-> L-Alanine + L-Glutamine | cytosol | 3.4.13.18 | (89059_._3_._peg_._107 or 89059_._3_._peg_._2046) or 89059_._3_._peg_._68 | -
aminopeptidase | H2O + ala-L-asp-L <-> L-Alanine + L-Aspartate | cytosol | 3.4.13.18 | (89059_._3_._peg_._107 or 89059_._3_._peg_._2046) or 89059_._3_._peg_._68 | -
aminopeptidase | H2O + Ala-His <-> L-Alanine + L-Histidine | cytosol | 3.4.13.18 | (89059_._3_._peg_._107 or 89059_._3_._peg_._2046) or 89059_._3_._peg_._68 | -
methionyl aminopeptidase | H2O + H+ + met-L-ala-L <-> L-Alanine + L-Methionine | cytosol | - | (89059_._3_._peg_._107 or 89059_._3_._peg_._2046) or 89059_._3_._peg_._68 | -
aminopeptidase | H2O + Gly-Met <-> Glycine + L-Methionine | cytosol | 3.4.13.18 | (89059_._3_._peg_._107 or 89059_._3_._peg_._2046) or 89059_._3_._peg_._68 | -
Gly-Leu aminopeptidase | H2O + Gly-Leu <-> Glycine + L-Leucine | cytosol | 3.4.11.2 | (89059_._3_._peg_._107 or 89059_._3_._peg_._2046) or 89059_._3_._peg_._68 | -
Glycodeoxycholate amidohydrolase | H2O + Glycodeoxycholate <-> Glycine + Deoxycholate | cytosol | 3.5.1.24 | 89059_._3_._peg_._1116 or 89059_._3_._peg_._2300 | -
methionyl aminopeptidase | H2O + gly-asn-L <-> Glycine + L-Asparagine | cytosol | - | (89059_._3_._peg_._107 or 89059_._3_._peg_._2046) or 89059_._3_._peg_._68 | -
Taurodeoxycholate amidohydrolase | H2O + Taurodeoxycholate <-> Taurine + Deoxycholate | cytosol | 3.5.1.24 | 89059_._3_._peg_._1116 or 89059_._3_._peg_._2300 | -
thiazole phosphate synthesis | ATP + L-Tyrosine + L-Cysteine + 1-deoxy-D-xylulose5-phosphate -> H2O + CO2 + PPi + AMP + L-Alanine + 2 H+ + 4-Methyl-5--2-phosphoethyl-thiazole + 4-Hydroxy-benzylalcohol | cytosol | - | 89059_._3_._peg_._678 | -
O-Acylcarnitine acylhydrolase | H2O + O-Acylcarnitine <-> Carboxylic acid + H+ + Carnitine | cytosol | 3.1.1.28 | 89059_._3_._peg_._1716 | -
Acyl-CoA hydrolase | H2O + Acyl-CoA <-> CoA + Carboxylic acid + 2 H+ | cytosol | 3.1.2.18, 3.1.2.19, 3.1.2.20 | 89059_._3_._peg_._1930 | -
isohexadecanoyl-lipoteichoic acid synthesis (n=24), linked, unsubstituted | 24 CDPglycerol + Diglucosyl-1,2 diisohexadecanoylglycerol <-> 24 CMP + 24 H+ + Isohexadecanoyllipoteichoic acid (n=24), linked, unsubstituted | cytosol | 2.7.8.12 | 89059_._3_._peg_._1804 | -
(S,S)-Butane-2,3-diol:NAD+ oxidoreductase | NAD + (S,S)-2,3-Butanediol <-> NADH + H+ + (S)-Acetoin | cytosol | - | 89059_._3_._peg_._1655 | -
[Acyl-carrier-protein] acetyltransferase | CoA + Myristoyl-ACP <-> Myristoyl-CoA + ACP | cytosol | - | 89059_._3_._peg_._305 | -
stearyl-ACP:[acyl-carrier-protein] transferase | CoA + H+ + Octodecanoyl-ACP <-> strcoa + ACP | cytosol | 2.3.1.3 | 89059_._3_._peg_._305 | -
13-methyl-tetra-decanoyl-ACP:[acyl-carrier-protein] transferase | CoA + 2 H+ + 13-methyl-tetra-decanoyl-ACP <-> fa3coa + ACP | cytosol | 2.3.1.0 | 89059_._3_._peg_._305 | -
2-methylbutanoyl-CoA:[acyl-carrier-protein] transferase | 2-Methylbutyryl-CoA + ACP <-> CoA + H+ + 2-methylbutyryl-ACP | cytosol | 2.3.1.0 | 89059_._3_._peg_._305 | -
4-methyl-3-oxo-hexanoyl-ACP:malonyl-[acyl-carrier-protein] C-acyltransferase (decarboxylating) | Malonyl-acyl-carrierprotein- + 2-methylbutyryl-ACP -> CO2 + ACP + 4-methyl-3-oxo-hexanoyl-ACP | cytosol | 2.3.1.0 | (89059_._3_._peg_._1635 or 89059_._3_._peg_._307) and 89059_._3_._peg_._1180 | -
2-methylpropionyl-CoA:[acyl-carrier-protein] transferase | Isobutyryl-CoA + ACP <-> CoA + H+ + isobutyryl-ACP | cytosol | 2.3.1.0 | 89059_._3_._peg_._305 | -
2-methylpropionyl-ACP:malonyl-[acyl-carrier-protein] C-acyltransferase (decarboxylating) | Malonyl-acyl-carrierprotein- + isobutyryl-ACP -> CO2 + ACP + 4-methyl-3-oxo-pentanoyl-ACP | cytosol | 2.3.1.0 | (89059_._3_._peg_._1635 or 89059_._3_._peg_._307) and 89059_._3_._peg_._1180 | -
14-methyl-hexa-decanoyl-ACP:[acyl-carrier-protein] transferase | CoA + 2 H+ + 14-methyl-hexa-decanoyl-ACP <-> fa12coa + ACP | cytosol | 2.3.1.0 | 89059_._3_._peg_._305 | -
anteisoheptadecanoyl-glycerol-3-phosphate O-acyltransferase | Glycerol-3-phosphate + fa12coa -> CoA + 1-anteisoheptadecanoyl-sn-glycerol 3-phosphate | cytosol | 2.3.1.15 | - | -
anteisoheptadecanoyl-1-acylglycerol-3-phosphate O-acyltransferase | fa12coa + 1-anteisoheptadecanoyl-sn-glycerol 3-phosphate -> CoA + H+ + 1,2-dianteisoheptadecanoyl-sn-glycerol 3-phosphate | cytosol | 2.3.1.51 | - | -
anteisoheptadecanoyl-phosphatidate cytidylyltransferase | CTP + 1,2-dianteisoheptadecanoyl-sn-glycerol 3-phosphate <-> PPi + H+ + CDP-1,2-dianteisoheptadecanoylglycerol | cytosol | 2.7.7.41 | 89059_._3_._peg_._991 | -
anteisoheptadecanoyl-CDPdiacylglycerol:sn-glycerol-3-phosphate 3-phosphatidyltransferase | Glycerol-3-phosphate + CDP-1,2-dianteisoheptadecanoylglycerol <-> CMP + Dianteisoheptadecanoylphosphatidylglycerophosphate | cytosol | 2.7.8.5 | 89059_._3_._peg_._322 | -
anteisoheptadecanoyl-Phosphatidylglycerophosphate phosphohydrolase | H2O + Dianteisoheptadecanoylphosphatidylglycerophosphate -> Phosphate + H+ + Dianteisoheptadecanoylphosphatidylglycerol | cytosol | 3.1.3.27 | - | -
anteisoheptadecanoyl-cardiolipin synthase | 2 Dianteisoheptadecanoylphosphatidylglycerol -> Glycerol + Anteisoheptadecanoylcardiolipin (B. subtilis) | cytosol | - | - | -
Glycerophosphodiester phosphodiesterase (Glycerophosphoglycerol) | H2O + Glycerophosphoglycerol <-> H+ + Glycerol-3-phosphate + Glycerol | cytosol | 3.1.4.46 | 89059_._3_._peg_._2225 | -
isopentadecanoyl-CDPdiacylglycerol:sn-glycerol-3-phosphate 3-phosphatidyltransferase | Glycerol-3-phosphate + CDP-1,2-diisopentadecanoylglycerol <-> CMP + Diisopentadecanoylphosphatidylglycerophosphate | cytosol | 2.7.8.5 | 89059_._3_._peg_._322 | -
anteisopentadecanoyl-CDPdiacylglycerol:sn-glycerol-3-phosphate 3-phosphatidyltransferase | Glycerol-3-phosphate + CDP-1,2-dianteisopentadecanoylglycerol <-> CMP + Dianteisopentadecanoylphosphatidylglycerophosphate | cytosol | 2.7.8.5 | 89059_._3_._peg_._322 | -
Phosphatidylglycerol synthase (n-C16:0) | Glycerol-3-phosphate + CDP-1,2-dihexadecanoylglycerol <-> CMP + Phosphatidylglycerophosphate dihexadecanoyl | cytosol | 2.7.8.5 | 89059_._3_._peg_._322 | -
Phosphatidylglycerol synthase (n-C18:1) | Glycerol-3-phosphate + CDP-1,2-dioctadec-11-enoylglycerol <-> CMP + Phosphatidylglycerophosphate dioctadec-11-enoyl | cytosol | 2.7.8.5 | 89059_._3_._peg_._322 | -
isohexadecanoyl-CDPdiacylglycerol:sn-glycerol-3-phosphate 3-phosphatidyltransferase | Glycerol-3-phosphate + CDP-1,2-diisohexadecanoylglycerol <-> CMP + Diisohexadecanoylphosphatidylglycerophosphate | cytosol | 2.7.8.5 | 89059_._3_._peg_._322 | -
glycerol-3-phosphate dehydrogenase (menaquinone-8) | Glycerol-3-phosphate + Menaquinone 8 -> Glycerone-phosphate + Menaquinol 8 | cytosol | 1.1.99.5 | 89059_._3_._peg_._566 | -
Phosphatidylglycerol synthase (n-C18:0) | Glycerol-3-phosphate + CDP-1,2-dioctadecanoylglycerol <-> CMP + Phosphatidylglycerophosphate dioctadecanoyl | cytosol | 2.7.8.5 | 89059_._3_._peg_._322 | -
Phosphatidylglycerol synthase (n-C14:1) | Glycerol-3-phosphate + CDP-1,2-ditetradec-7-enoylglycerol <-> CMP + Phosphatidylglycerophosphate ditetradec-7-enoyl | cytosol | 2.7.8.5 | 89059_._3_._peg_._322 | -
Phosphatidylglycerol synthase (n-C14:0) | Glycerol-3-phosphate + CDP-1,2-ditetradecanoylglycerol <-> CMP + Phosphatidylglycerophosphate ditetradecanoyl | cytosol | 2.7.8.5 | 89059_._3_._peg_._322 | -
isoheptadecanoyl-CDPdiacylglycerol:sn-glycerol-3-phosphate 3-phosphatidyltransferase | Glycerol-3-phosphate + CDP-1,2-diisoheptadecanoylglycerol <-> CMP + Diisoheptadecanoylphosphatidylglycerophosphate | cytosol | 2.7.8.5 | 89059_._3_._peg_._322 | -
isoheptadecanoyl-Phosphatidylglycerophosphate phosphohydrolase | H2O + Diisoheptadecanoylphosphatidylglycerophosphate -> Phosphate + H+ + Diisoheptadecanoylphosphatidylglycerol | cytosol | 3.1.3.27 | - | -
isoheptadecanoyl-cardiolipin synthase | 2 Diisoheptadecanoylphosphatidylglycerol -> Glycerol + Isoheptadecanoylcardiolipin (B. subtilis) | cytosol | - | - | -
isotetradecanoyl-CDPdiacylglycerol:sn-glycerol-3-phosphate 3-phosphatidyltransferase | Glycerol-3-phosphate + CDP-1,2-diisotetradecanoylglycerol <-> CMP + Diisotetradecanoylphosphatidylglycerophosphate | cytosol | 2.7.8.5 | 89059_._3_._peg_._322 | -
Phosphatidylglycerol synthase (n-C12:0) | Glycerol-3-phosphate + CDP-1,2-didodecanoylglycerol <-> CMP + Phosphatidylglycerophosphate didodecanoyl | cytosol | 2.7.8.5 | 89059_._3_._peg_._322 | -
Phosphatidylglycerol synthase (n-C16:1) | Glycerol-3-phosphate + CDP-1,2-dihexadec-9-enoylglycerol <-> CMP + Phosphatidylglycerophosphate dihexadec-9-enoyl | cytosol | 2.7.8.5 | 89059_._3_._peg_._322 | -
Lysophospholipase L2 (2-acylglycerophosphotidate, n-C18:0) | 2 H+ + Glycerol-3-phosphate + ocdca -> H2O + 2-octadecanoyl-sn-glycerol 3-phosphate | cytosol | 3.1.1.5 | - | -
Phospholipase A1 (phosphatidate, n-C18:0) (periplasm) | H+ + ocdca + 2-octadecanoyl-sn-glycerol 3-phosphate -> H2O + 1,2-dioctadecanoyl-sn-glycerol 3-phosphate | cytosol | 3.1.1.32 | - | -
CDP-diacylglycerol synthetase (n-C18:0) | CTP + 1,2-dioctadecanoyl-sn-glycerol 3-phosphate <-> PPi + H+ + CDP-1,2-dioctadecanoylglycerol | cytosol | 2.7.7.41 | 89059_._3_._peg_._991 | -
Phosphatidate phosphatase (n-C18:0) | H2O + 1,2-dioctadecanoyl-sn-glycerol 3-phosphate -> Phosphate + H+ + 1,2-Diacyl-sn-glycerol dioctadecanoyl | cytosol | 3.1.3.4 | - | -
stearoyl-UDP-glucosyltransferase (monoglucosyl) | UDP-glucose + 1,2-Diacyl-sn-glycerol dioctadecanoyl -> UDP + Monoglucosyl-1,2 distearoylglycerol | cytosol | - | - | -
stearoyl-UDP-glucosyltransferase (diglucosyl) | UDP-glucose + Monoglucosyl-1,2 distearoylglycerol -> UDP + Diglucosyl-1,2 distearoylglycerol | cytosol | - | - | -
stearoyl-lipoteichoic acid synthesis (n=24), linked, unsubstituted | 24 CDPglycerol + Diglucosyl-1,2 distearoylglycerol <-> 24 CMP + 24 H+ + Stearoyllipoteichoic acid (n=24), linked, unsubstituted | cytosol | 2.7.8.12 | 89059_._3_._peg_._1804 | -
stearoyl-lipoteichoic acid synthesis (n=24), linked, N-acetylglucosamine substituted | 24 UDP-N-acetylglucosamine + Stearoyllipoteichoic acid (n=24), linked, unsubstituted -> 24 UDP + Stearoyllipoteichoic acid (n=24), linked, N-acetyl-D-glucosamine | cytosol | 2.7.8.- | - | -
stearoyl-lipoteichoic acid synthesis (n=24), unlinked, D-alanine substituted | 24 ATP + 24 D-Alanine + Stearoyllipoteichoic acid (n=24), linked, unsubstituted -> 24 PPi + 24 AMP + 48 H+ + Stearoyllipoteichoic acid (n=24), linked, D-alanine substituted | cytosol | - | - | -
stearoyl-lipoteichoic acid synthesis (n=24), linked, glucose substituted | 24 UDP-glucose + Stearoyllipoteichoic acid (n=24), linked, unsubstituted -> 24 UDP + Stearoyllipoteichoic acid (n=24), linked, glucose substituted | cytosol | 2.4.1.52 | - | -
isoheptadecanoyl-glycerol-3-phosphate O-acyltransferase | Glycerol-3-phosphate + fa11coa -> CoA + 1-isoheptadecanoyl-sn-glycerol 3-phosphate | cytosol | 2.3.1.15 | - | -
isoheptadecanoyl-1-acylglycerol-3-phosphate O-acyltransferase | fa11coa + 1-isoheptadecanoyl-sn-glycerol 3-phosphate -> CoA + H+ + 1,2-diisoheptadecanoyl-sn-glycerol 3-phosphate | cytosol | 2.3.1.51 | - | -
isoheptadecanoyl-phosphatidate cytidylyltransferase | CTP + 1,2-diisoheptadecanoyl-sn-glycerol 3-phosphate <-> PPi + H+ + CDP-1,2-diisoheptadecanoylglycerol | cytosol | 2.7.7.41 | 89059_._3_._peg_._991 | -
isoheptadecanoyl-CDPdiacylglycerol-serine O-phosphatidyltransferase | L-Serine + CDP-1,2-diisoheptadecanoylglycerol -> CMP + 2 H+ + Diisoheptadecanoylphosphatidylserine | cytosol | 2.7.8.8 | - | -
isoheptadecanoyl-phosphatidylserine decarboxylase | 2 H+ + Diisoheptadecanoylphosphatidylserine -> CO2 + Diisoheptadecanoylphosphatidylethanolamine | cytosol | 4.1.1.65 | - | -
isoheptadecanoyl-Diacylglycerol kinase | ADP + 1,2-diisoheptadecanoyl-sn-glycerol 3-phosphate -> ATP + 1,2-Diisoheptadecanoyl-sn-glycerol | cytosol | 2.7.1.107 | - | -
isoheptadecanoyl-UDP-glucosyltransferase (monoglucosyl) | UDP-glucose + 1,2-Diisoheptadecanoyl-sn-glycerol -> UDP + Monoglucosyl-1,2 diisoheptadecanoylglycerol | cytosol | - | - | -
isoheptadecanoyl-UDP-glucosyltransferase (diglucosyl) | UDP-glucose + Monoglucosyl-1,2 diisoheptadecanoylglycerol -> UDP + Diglucosyl-1,2 diisoheptadecanoylglycerol | cytosol | - | - | -
isoheptadecanoyl-lipoteichoic acid synthesis (n=24), linked, unsubstituted | 24 CDPglycerol + Diglucosyl-1,2 diisoheptadecanoylglycerol <-> 24 CMP + 24 H+ + Isoheptadecanoyllipoteichoic acid (n=24), linked, unsubstituted | cytosol | 2.7.8.12 | 89059_._3_._peg_._1804 | -
isoheptadecanoyl-lipoteichoic acid synthesis (n=24), unlinked, D-alanine substituted | 24 ATP + 24 D-Alanine + Isoheptadecanoyllipoteichoic acid (n=24), linked, unsubstituted -> 24 PPi + 24 AMP + 48 H+ + Isoheptadecanoyllipoteichoic acid (n=24), linked, D-alanine substituted | cytosol | - | - | -
isoheptadecanoyl-lipoteichoic acid synthesis (n=24), linked, glucose substituted | 24 UDP-glucose + Isoheptadecanoyllipoteichoic acid (n=24), linked, unsubstituted -> 24 UDP + Isoheptadecanoyllipoteichoic acid (n=24), linked, glucose substituted | cytosol | 2.4.1.52 | - | -
isoheptadecanoyl-lipoteichoic acid synthesis (n=24), linked, N-acetylglucosamine substituted | 24 UDP-N-acetylglucosamine + Isoheptadecanoyllipoteichoic acid (n=24), linked, unsubstituted -> 24 UDP + Isoheptadecanoyllipoteichoic acid (n=24), linked, N-acetyl-D-glucosamine | cytosol | 2.7.8.- | - | -
anteisoheptadecanoyl-CDPdiacylglycerol-serine O-phosphatidyltransferase | L-Serine + CDP-1,2-dianteisoheptadecanoylglycerol -> CMP + 2 H+ + Dianteisoheptadecanoylphosphatidylserine | cytosol | 2.7.8.8 | - | -
anteisoheptadecanoyl-phosphatidylserine decarboxylase | 2 H+ + Dianteisoheptadecanoylphosphatidylserine -> CO2 + Dianteisoheptadecanoylphosphatidylethanolamine | cytosol | 4.1.1.65 | - | -
anteisoheptadecanoyl-Diacylglycerol kinase | ADP + 1,2-dianteisoheptadecanoyl-sn-glycerol 3-phosphate -> ATP + 1,2-Dianteisoheptadecanoyl-sn-glycerol | cytosol | 2.7.1.107 | - | -
anteisoheptadecanoyl-UDP-glucosyltransferase (monoglucosyl) | UDP-glucose + 1,2-Dianteisoheptadecanoyl-sn-glycerol -> UDP + Monoglucosyl-1,2 dianteisoheptadecanoylglycerol | cytosol | - | - | -
anteisoheptadecanoyl-UDP-glucosyltransferase (diglucosyl) | UDP-glucose + Monoglucosyl-1,2 dianteisoheptadecanoylglycerol -> UDP + Diglucosyl-1,2 dianteisoheptadecanoylglycerol | cytosol | - | - | -
anteisoheptadecanoyl-lipoteichoic acid synthesis (n=24), linked, unsubstituted | 24 CDPglycerol + Diglucosyl-1,2 dianteisoheptadecanoylglycerol <-> 24 CMP + 24 H+ + Anteisoheptadecanoyllipoteichoic acid (n=24), linked, unsubstituted | cytosol | 2.7.8.12 | 89059_._3_._peg_._1804 | -
anteisoheptadecanoyl-lipoteichoic acid synthesis (n=24), linked, N-acetylglucosamine substituted | 24 UDP-N-acetylglucosamine + Anteisoheptadecanoyllipoteichoic acid (n=24), linked, unsubstituted -> 24 UDP + Anteisoheptadecanoyllipoteichoic acid (n=24), linked, N-acetyl-D-glucosamine | cytosol | 2.7.8.- | - | -
anteisoheptadecanoyl-lipoteichoic acid synthesis (n=24), unlinked, D-alanine substituted | 24 ATP + 24 D-Alanine + Anteisoheptadecanoyllipoteichoic acid (n=24), linked, unsubstituted -> 24 PPi + 24 AMP + 48 H+ + Anteisoheptadecanoyllipoteichoic acid (n=24), linked, D-alanine substituted | cytosol | - | - | -
anteisoheptadecanoyl-lipoteichoic acid synthesis (n=24), linked, glucose substituted | 24 UDP-glucose + Anteisoheptadecanoyllipoteichoic acid (n=24), linked, unsubstituted -> 24 UDP + Anteisoheptadecanoyllipoteichoic acid (n=24), linked, glucose substituted | cytosol | 2.4.1.52 | - | -
12-methyl-tetra-decanoyl-ACP:[acyl-carrier-protein] transferase | CoA + 2 H+ + 12-methyl-tetra-decanoyl-ACP <-> fa4coa + ACP | cytosol | 2.3.1.0 | 89059_._3_._peg_._305 | -
12-methyl-tridecanoyl-ACP:[acyl-carrier-protein] transferase | CoA + 2 H+ + 12-methyl-tridecanoyl-ACP <-> fa1coa + ACP | cytosol | 2.3.1.0 | 89059_._3_._peg_._305 | -
15-methyl-hexa-decanoyl-ACP:[acyl-carrier-protein] transferase | CoA + 2 H+ + 15-methyl-hexa-decanoyl-ACP <-> fa11coa + ACP | cytosol | 2.3.1.0 | 89059_._3_._peg_._305 | -
14-methyl-pentadecanoyl-ACP:[acyl-carrier-protein] transferase | CoA + 2 H+ + 14-methyl-pentadecanoyl-ACP <-> fa6coa + ACP | cytosol | 2.3.1.0 | 89059_._3_._peg_._305 | -
3-methylbutanoyl-CoA:[acyl-carrier-protein] transferase | Isovaleryl-CoA + ACP <-> CoA + H+ + isovaleryl-ACP | cytosol | 2.3.1.0 | 89059_._3_._peg_._305 | -
3-methylbutanoyl-ACP:malonyl-[acyl-carrier-protein] C-acyltransferase (decarboxylating) | Malonyl-acyl-carrierprotein- + isovaleryl-ACP -> CO2 + ACP + 5-methyl-3-oxo-hexanoyl-ACP | cytosol | 2.3.1.0 | (89059_._3_._peg_._1635 or 89059_._3_._peg_._307) and 89059_._3_._peg_._1180 | -
5-methyl-3-oxo-hexanoyl-ACP:NADP+ oxidoreductase | NADPH + H+ + 5-methyl-3-oxo-hexanoyl-ACP -> NADP + 5-methyl-3-hydroxy-hexanoyl-ACP | cytosol | 1.1.1.0 | - | -
5-methyl-3-hydroxy-hexanoyl-ACP hydro-lyase | 5-methyl-3-hydroxy-hexanoyl-ACP -> H2O + 5-methyl-trans-hex-2-enoyl-ACP | cytosol | 4.2.1.0 | - | -
5-methyl-trans-hex-2-enoyl-ACP:NAD+ oxidoreductase (A-specific) | NADH + H+ + 5-methyl-trans-hex-2-enoyl-ACP -> NAD + 5-methyl-hexanoyl-ACP | cytosol | 1.3.1.0 | 89059_._3_._peg_._1186 | -
5-methyl-hexanoyl-ACP:malonyl-[acyl-carrier-protein] C-acyltransferase (decarboxylating) | Malonyl-acyl-carrierprotein- + 5-methyl-hexanoyl-ACP -> CO2 + ACP + 7-methyl-3-oxo-octanoyl-ACP | cytosol | 2.3.1.0 | (89059_._3_._peg_._1635 or 89059_._3_._peg_._307) and 89059_._3_._peg_._1180 | -
7-methyl-3-oxo-octanoyl-ACP:NADP+ oxidoreductase | NADPH + H+ + 7-methyl-3-oxo-octanoyl-ACP -> NADP + 7-methyl-3-hydroxy-octanoyl-ACP | cytosol | 1.1.1.0 | - | -
7-methyl-3-hydroxy-octanoyl-ACP hydro-lyase | 7-methyl-3-hydroxy-octanoyl-ACP -> H2O + 7-methyl-trans-oct-2-enoyl-ACP | cytosol | 4.2.1.0 | - | -
7-methyl-trans-oct-2-enoyl-ACP:NAD+ oxidoreductase (A-specific) | NADH + H+ + 7-methyl-trans-oct-2-enoyl-ACP -> NAD + 7-methyl-octanoyl-ACP | cytosol | 1.3.1.0 | 89059_._3_._peg_._1186 | -
7-methyl-octanoyl-ACP:malonyl-[acyl-carrier-protein] C-acyltransferase (decarboxylating) | Malonyl-acyl-carrierprotein- + 7-methyl-octanoyl-ACP -> CO2 + ACP + 9-methyl-3-oxo-decanoyl-ACP | cytosol | 2.3.1.0 | (89059_._3_._peg_._1635 or 89059_._3_._peg_._307) and 89059_._3_._peg_._1180 | -
9-methyl-3-oxo-decanoyl-ACP:NADP+ oxidoreductase | NADPH + H+ + 9-methyl-3-oxo-decanoyl-ACP -> NADP + 9-methyl-3-hydroxy-decanoyl-ACP | cytosol | 1.1.1.0 | - | -
9-methyl-3-hydroxy-decanoyl-ACP hydro-lyase | 9-methyl-3-hydroxy-decanoyl-ACP -> H2O + 9-methyl-trans-dec-2-enoyl-ACP | cytosol | 4.2.1.0 | - | -
9-methyl-trans-dec-2-enoyl-ACP:NAD+ oxidoreductase (A-specific) | NADH + H+ + 9-methyl-trans-dec-2-enoyl-ACP -> NAD + 9-methyl-decanoyl-ACP | cytosol | 1.3.1.0 | 89059_._3_._peg_._1186 | -
9-methyl-decanoyl-ACP:malonyl-[acyl-carrier-protein] C-acyltransferase (decarboxylating) | Malonyl-acyl-carrierprotein- + 9-methyl-decanoyl-ACP -> CO2 + ACP + 11-methyl-3-oxo-dodecanoyl-ACP | cytosol | 2.3.1.0 | (89059_._3_._peg_._1635 or 89059_._3_._peg_._307) and 89059_._3_._peg_._1180 | -
11-methyl-3-oxo-dodecanoyl-ACP:NADP+ oxidoreductase | NADPH + H+ + 11-methyl-3-oxo-dodecanoyl-ACP -> NADP + 11-methyl-3-hydroxy-dodecanoyl-ACP | cytosol | 1.1.1.0 | - | -
11-methyl-3-hydroxy-dodecanoyl-ACP hydro-lyase | 11-methyl-3-hydroxy-dodecanoyl-ACP -> H2O + 11-methyl-trans-dodec-2-enoyl-ACP | cytosol | 4.2.1.0 | - | -
11-methyl-trans-dodec-2-enoyl-ACP:NAD+ oxidoreductase (A-specific) | NADH + H+ + 11-methyl-trans-dodec-2-enoyl-ACP -> NAD + 11-methyl-dodecanoyl-ACP | cytosol | 1.3.1.0 | 89059_._3_._peg_._1186 | -
11-methyl-dodecanoyl-ACP:malonyl-[acyl-carrier-protein] C-acyltransferase (decarboxylating) | Malonyl-acyl-carrierprotein- + 11-methyl-dodecanoyl-ACP -> CO2 + ACP + 13-methyl-3-oxo-tetra-decanoyl-ACP | cytosol | 2.3.1.0 | (89059_._3_._peg_._1635 or 89059_._3_._peg_._307) and 89059_._3_._peg_._1180 | -
13-methyl-3-oxo-tetra-decanoyl-ACP:NADP+ oxidoreductase | NADPH + H+ + 13-methyl-3-oxo-tetra-decanoyl-ACP -> NADP + 13-methyl-3-hydroxy-tetra-decanoyl-ACP | cytosol | 1.1.1.0 | - | -
13-methyl-3-hydroxy-tetra-decanoyl-ACP hydro-lyase | 13-methyl-3-hydroxy-tetra-decanoyl-ACP -> H2O + 13-methyl-trans-tetra-dec-2-enoyl-ACP | cytosol | 4.2.1.0 | - | -
13-methyl-trans-tetra-dec-2-enoyl-ACP:NAD+ oxidoreductase (A-specific) | NADH + H+ + 13-methyl-trans-tetra-dec-2-enoyl-ACP -> NAD + 13-methyl-tetra-decanoyl-ACP | cytosol | 1.3.1.0 | 89059_._3_._peg_._1186 | -
13-methyl-tetra-decanoyl-ACP:malonyl-[acyl-carrier-protein] C-acyltransferase (decarboxylating) | Malonyl-acyl-carrierprotein- + 13-methyl-tetra-decanoyl-ACP -> CO2 + ACP + 15-methyl-3-oxo-hexa-decanoyl-ACP | cytosol | 2.3.1.0 | (89059_._3_._peg_._1635 or 89059_._3_._peg_._307) and 89059_._3_._peg_._1180 | -
15-methyl-3-oxo-hexa-decanoyl-ACP:NADP+ oxidoreductase | NADPH + H+ + 15-methyl-3-oxo-hexa-decanoyl-ACP -> NADP + 15-methyl-3-hydroxy-hexa-decanoyl-ACP | cytosol | 1.1.1.0 | - | -
15-methyl-3-hydroxy-hexa-decanoyl-ACP hydro-lyase | 15-methyl-3-hydroxy-hexa-decanoyl-ACP -> H2O + 15-methyl-trans-hexa-dec-2-enoyl-ACP | cytosol | 4.2.1.0 | - | -
15-methyl-trans-hexa-dec-2-enoyl-ACP:NAD+ oxidoreductase (A-specific) | NADH + H+ + 15-methyl-trans-hexa-dec-2-enoyl-ACP -> NAD + 15-methyl-hexa-decanoyl-ACP | cytosol | 1.3.1.0 | 89059_._3_._peg_._1186 | -
4-methyl-3-oxo-hexanoyl-ACP:NADP+ oxidoreductase | NADPH + H+ + 4-methyl-3-oxo-hexanoyl-ACP -> NADP + 4-methyl-3-hydroxy-hexanoyl-ACP | cytosol | 1.1.1.0 | - | -
4-methyl-3-hydroxy-hexanoyl-ACP hydro-lyase | 4-methyl-3-hydroxy-hexanoyl-ACP -> H2O + 4-methyl-trans-hex-2-enoyl-ACP | cytosol | 4.2.1.0 | - | -
4-methyl-trans-hex-2-enoyl-ACP:NAD+ oxidoreductase (A-specific) | NADH + H+ + 4-methyl-trans-hex-2-enoyl-ACP -> NAD + 4-methyl-hexanoyl-ACP | cytosol | 1.3.1.0 | 89059_._3_._peg_._1186 | -